# Teichoic acid biosynthesis - Streptococcus constellatus subsp. pharyngis C1050
KEGG pathway scg00552
Organism: Streptococcus constellatus subsp. pharyngis C1050 (Prokaryotes > Bacteria > Bacilli > Streptococcus)
Genes are placed on KEGG's reference pathway by orthology. The organism may not use every step.
Class: Metabolism > Glycan biosynthesis and metabolism

Reactions
  di-trans,poly-cis-Undecaprenyl diphosphate => di-trans,poly-cis-Undecaprenyl phosphate. di-trans,poly-cis-Undecaprenyl diphosphate + H2O <=> di-trans,poly-cis-Undecaprenyl phosphate + Orthophosphate (R05627, EC 3.6.1.27). Catalysed by undecaprenyl-diphosphatase: bacA (SCI_0402).
  D-Alanine + (DAG)1 (Glc)2 (GlcNAc)1 (Gro)2 (*)1 (P)2 => (Ala)1 (DAG)1 (Glc)2 (GlcNAc)1 (Gro)2 (*)1 (P)2. ATP + D-Alanine + G13185 <=> AMP + Diphosphate + G13186 (R12812, EC 6.1.1.13). Catalysed by D-alanine--poly(phosphoribitol) ligase subunit 1: dltA (SCI_1892); membrane protein involved in D-alanine export: dltB (SCI_1891); D-alanine transfer protein: dltD (SCI_1889); D-alanine--poly(phosphoribitol) ligase subunit 2: dltC (SCI_1890).
  D-Alanine + (DAG)1 (Gal)2 (Glc)1 (Gro)2 (*)1 (P)2 => (Ala)1 (DAG)1 (Gal)2 (Glc)1 (Gro)2 (*)1 (P)2. ATP + D-Alanine + G13192 <=> AMP + Diphosphate + G13193 (R12904, EC 6.1.1.13). Catalysed by D-alanine--poly(phosphoribitol) ligase subunit 1: dltA; membrane protein involved in D-alanine export: dltB; D-alanine transfer protein: dltD; D-alanine--poly(phosphoribitol) ligase subunit 2: dltC.
  UDP-N-acetyl-D-glucosamine + di-trans,poly-cis-Undecaprenyl phosphate => N-Acetyl-alpha-D-glucosaminyl-diphospho-ditrans,octacis-undecaprenol. UDP-N-acetyl-D-glucosamine + di-trans,poly-cis-Undecaprenyl phosphate <=> N-Acetyl-alpha-D-glucosaminyl-diphospho-ditrans,octacis-undecaprenol + UMP (R12859, EC 2.7.8.33). Catalysed by UDP-GlcNAc:undecaprenyl-phosphate/decaprenyl-phosphate GlcNAc-1-phosphate transferase: rgpG (SCI_0404).
  D-Alanine + alpha-Glycosylated WTA => (Ala)1 (Glc)1 (GlcNAc)1 (Gro)2 (ManNAc)1 (*)1 (P)2 (PP-Und)1. ATP + D-Alanine + alpha-Glycosylated WTA <=> AMP + Diphosphate + G13180 (R12863, EC 6.1.1.13). Catalysed by D-alanine--poly(phosphoribitol) ligase subunit 1: dltA; membrane protein involved in D-alanine export: dltB; D-alanine transfer protein: dltD; D-alanine--poly(phosphoribitol) ligase subunit 2: dltC.
  D-Alanine + beta-Glycosylated WTA => (Ala)1 (Glc)1 (GlcNAc)1 (Gro)1 (ManNAc)1 (Rib-ol)2 (*)1 (P)3 (PP-Und)1. ATP + D-Alanine + beta-Glycosylated WTA <=> AMP + Diphosphate + G13171 (R12867, EC 6.1.1.13). Catalysed by D-alanine--poly(phosphoribitol) ligase subunit 1: dltA; membrane protein involved in D-alanine export: dltB; D-alanine transfer protein: dltD; D-alanine--poly(phosphoribitol) ligase subunit 2: dltC.
  D-Alanine + alpha-O-GlcNAcylated WTA => (Ala)1 (GlcNAc)2 (Gro)2 (ManNAc)1 (Rib-ol)1 (*)1 (P)3 (PP-Und)1. ATP + D-Alanine + alpha-O-GlcNAcylated WTA <=> AMP + Diphosphate + G13175 (R12871, EC 6.1.1.13). Catalysed by D-alanine--poly(phosphoribitol) ligase subunit 1: dltA; membrane protein involved in D-alanine export: dltB; D-alanine transfer protein: dltD; D-alanine--poly(phosphoribitol) ligase subunit 2: dltC.
  D-Alanine + beta-O-GlcNAcylated WTA => (Ala)1 (GlcNAc)2 (Gro)2 (ManNAc)1 (Rib-ol)1 (*)1 (P)3 (PP-Und)1. ATP + D-Alanine + beta-O-GlcNAcylated WTA <=> AMP + Diphosphate + G13177 (R12873, EC 6.1.1.13). Catalysed by D-alanine--poly(phosphoribitol) ligase subunit 1: dltA; membrane protein involved in D-alanine export: dltB; D-alanine transfer protein: dltD; D-alanine--poly(phosphoribitol) ligase subunit 2: dltC.
  D-Alanine + (GlcNAc)2 (Gro)2 (ManNAc)1 (Rib-ol)1 (*)1 (P)3 (PP-Und)1 => (Ala)1 (GlcNAc)2 (Gro)2 (ManNAc)1 (Rib-ol)1 (*)1 (P)3 (PP-Und)1. ATP + D-Alanine + G13178 <=> AMP + Diphosphate + G13179 (R12875, EC 6.1.1.13). Catalysed by D-alanine--poly(phosphoribitol) ligase subunit 1: dltA; membrane protein involved in D-alanine export: dltB; D-alanine transfer protein: dltD; D-alanine--poly(phosphoribitol) ligase subunit 2: dltC.
  Phosphatidylglycerol + Glc2-DAG => GroP-Glc2DAG. Phosphatidylglycerol + Glc2-DAG <=> 1,2-Diacyl-sn-glycerol + GroP-Glc2DAG (R12900, EC 2.7.8.20). Catalysed by lipoteichoic acid synthase: SCI_1336.
  Phosphatidylglycerol + GroP-Glc2DAG => Polyglycerolphosphate lipoteichoic acid. n Phosphatidylglycerol + GroP-Glc2DAG <=> n 1,2-Diacyl-sn-glycerol + Polyglycerolphosphate lipoteichoic acid (R12901). Catalysed by lipoteichoic acid synthase: SCI_1336.
  UDP-D-glucose + 1,2-Diacyl-sn-glycerol => alpha-Glc-DAG. UDP-D-glucose + 1,2-Diacyl-sn-glycerol <=> UDP + alpha-Glc-DAG (R12902, EC 2.4.1.337). Catalysed by 1,2-diacylglycerol 3-alpha-glucosyltransferase: SCI_1180.
  Phosphatidylglycerol + GroP-Gal-Glc-DAG => Polyglycerolphosphate lipoteichoic acid. n Phosphatidylglycerol + GroP-Gal-Glc-DAG <=> n 1,2-Diacyl-sn-glycerol + Polyglycerolphosphate lipoteichoic acid (R12813). Catalysed by lipoteichoic acid synthase: SCI_1336.

Other genes on the map
  SCI_0339: putative transcriptional regulator LytR [K01005; EC 2.7.8.-]
  SCI_1323: putative transcriptional regulator [K01005; EC 2.7.8.-]
